Pathway: Metabolic pathways - Virgibacillus necropolis (part 6 of 7)
KEGG pathway vne01100
Organism: Virgibacillus necropolis (Prokaryotes > Bacteria > Bacilli > Virgibacillus)
The steps and any description are KEGG's general ones. This genome's genes are matched to them by orthology.

[Further reactions]
beta-D-Glucose <=> beta-D-Glucose 6-phosphate. ATP + beta-D-Glucose <=> ADP + beta-D-Glucose 6-phosphate (R01600, EC 2.7.1.2). Catalysed by glucokinase: CFK40_03630, CFK40_03670, CFK40_09530.
CMP <=> Cytidine. CMP + H2O <=> Cytidine + Orthophosphate (R00511, EC 3.1.3.5). Catalysed by 5'-nucleotidase: CFK40_07455.
Cytidine <=> Uridine. Cytidine + H2O <=> Uridine + Ammonia (R01878, EC 3.5.4.5). Catalysed by cytidine deaminase: CFK40_11230.
Uracil <=> Pseudouridine 5'-phosphate. Uracil + D-Ribose 5-phosphate <=> Pseudouridine 5'-phosphate + H2O (R01055, EC 4.2.1.70). Catalysed by pseudouridylate synthase: CFK40_16300.
Cytidine <=> Cytosine. Cytidine + Orthophosphate <=> Cytosine + alpha-D-Ribose 1-phosphate (R02296, EC 2.4.2.2). Catalysed by pyrimidine-nucleoside phosphorylase: deoA.
CMP <=> Cytidine. ATP + Cytidine <=> ADP + CMP (R00513, EC 2.7.1.48). Catalysed by uridine kinase: CFK40_09045, CFK40_13835.
CMP <=> Cytidine. UTP + Cytidine <=> UDP + CMP (R00516). Catalysed by uridine kinase: CFK40_09045, CFK40_13835.
CMP <=> Cytidine. GTP + Cytidine <=> GDP + CMP (R00517, EC 2.7.1.48). Catalysed by uridine kinase: CFK40_09045, CFK40_13835.
CMP <=> Cytidine. dATP + Cytidine <=> dADP + CMP (R01548). Catalysed by uridine kinase: CFK40_09045, CFK40_13835.
CMP <=> Cytidine. dGTP + Cytidine <=> dGDP + CMP (R02091). Catalysed by uridine kinase: CFK40_09045, CFK40_13835.
CMP <=> Cytidine. dCTP + Cytidine <=> dCDP + CMP (R02371). Catalysed by uridine kinase: CFK40_09045, CFK40_13835.
CMP <=> Cytidine. dUTP + Cytidine <=> dUDP + CMP (R02372). Catalysed by uridine kinase: CFK40_09045, CFK40_13835.
CDP <=> CMP. ATP + CMP <=> ADP + CDP (R00512, EC 2.7.4.25). Catalysed by CMP/dCMP kinase: CFK40_10990.
dUDP <=> dUMP. ATP + dUMP <=> ADP + dUDP (R02098, EC 2.7.4.9). Catalysed by dTMP kinase: CFK40_01460.
dUMP <=> dCMP. dCMP + H2O <=> dUMP + Ammonia (R01663, EC 3.5.4.12). Catalysed by dCMP deaminase: CFK40_09155.
L-Lysine <=> L-2-Aminoadipate 6-semialdehyde. L-Lysine + NAD+ + H2O <=> L-2-Aminoadipate 6-semialdehyde + NADH + Ammonia + H+ (R00446, EC 1.4.1.18). Catalysed by lysine 6-dehydrogenase: CFK40_18805.
(S)-5-Amino-3-oxohexanoic acid <=> L-3-Aminobutyryl-CoA. (S)-5-Amino-3-oxohexanoic acid + Acetyl-CoA <=> L-3-Aminobutyryl-CoA + Acetoacetate (R10564, EC 2.3.1.247). Catalysed by 3-keto-5-aminohexanoate cleavage enzyme: CFK40_04185.
Glutaryl-CoA <=> Glutaconyl-1-CoA. Glutaryl-CoA + Acceptor <=> Glutaconyl-1-CoA + Reduced acceptor (R05579, EC 1.3.99.32). Catalysed by glutaryl-CoA dehydrogenase (non-decarboxylating): CFK40_18785.
D-Lysine <=> 6-Amino-2-oxohexanoate. D-Lysine + 2-Oxo acid <=> 6-Amino-2-oxohexanoate + D-Amino acid (R02851, EC 2.6.1.21). Catalysed by D-alanine transaminase: dat.
D-Serine <=> Pyruvate. D-Serine <=> Pyruvate + Ammonia (R00221, EC 4.3.1.18). Catalysed by D-serine dehydratase: CFK40_11480.
L-Serine <=> Dehydroalanine. L-Serine <=> Dehydroalanine + H2O (R00590, EC 4.3.1.17). Catalysed by L-serine dehydratase: sdaAA, sdaAB.
L-Serine <=> 5,10-Methylenetetrahydromethanopterin. L-Serine + 5,6,7,8-Tetrahydromethanopterin <=> 5,10-Methylenetetrahydromethanopterin + Glycine + H2O (R09099, EC 2.1.2.1). Catalysed by glycine hydroxymethyltransferase: CFK40_03120.
Chitobiose <=> N-Acetyl-D-glucosamine. Chitobiose + H2O <=> 2 N-Acetyl-D-glucosamine (R00022, EC 3.2.1.52). Catalysed by beta-N-acetylhexosaminidase: CFK40_06425; hexosaminidase: CFK40_03735.
Uroporphyrinogen I <=> Coproporphyrinogen I. Uroporphyrinogen I <=> Coproporphyrinogen I + 4 CO2 (R04972, EC 4.1.1.37). Catalysed by uroporphyrinogen decarboxylase: CFK40_04885, CFK40_16870.
Heme <=> Heme O. Heme + H2O + trans,trans-Farnesyl diphosphate <=> Heme O + Diphosphate (R07411, EC 2.5.1.141). Catalysed by heme o synthase: CFK40_13115, CFK40_19130.
Heme O <=> Heme A. Heme O + H2O + 2 Acceptor <=> Heme A + 2 Reduced acceptor (R07412, EC 1.17.99.9). Catalysed by heme a synthase: CFK40_13120.
Hydroxyproline <=> L-1-Pyrroline-3-hydroxy-5-carboxylate. Hydroxyproline + NAD+ <=> L-1-Pyrroline-3-hydroxy-5-carboxylate + NADH + H+ (R03291, EC 1.5.1.2). Catalysed by pyrroline-5-carboxylate reductase: proC.
Hydroxyproline <=> L-1-Pyrroline-3-hydroxy-5-carboxylate. Hydroxyproline + NADP+ <=> L-1-Pyrroline-3-hydroxy-5-carboxylate + NADPH + H+ (R03293, EC 1.5.1.2). Catalysed by pyrroline-5-carboxylate reductase: proC.
L-Proline <=> D-Proline (R01255, EC 5.1.1.4). Catalysed by proline racemase: CFK40_05725, CFK40_05805, CFK40_05810.
alpha-D-Ribose 1-phosphate <=> D-Ribose 5-phosphate (R01057, EC 5.4.2.2, 5.4.2.7). Catalysed by phosphoglucomutase: CFK40_02775; phosphopentomutase: CFK40_05705, deoB (CFK40_10770).
UMP <=> Uridine. UMP + H2O <=> Uridine + Orthophosphate (R00963, EC 3.1.3.5). Catalysed by 5'-nucleotidase: CFK40_07455.
UMP <=> Uracil. UMP + Diphosphate <=> Uracil + 5-Phospho-alpha-D-ribose 1-diphosphate (R00966, EC 2.4.2.9). Catalysed by uracil phosphoribosyltransferase: CFK40_03125; pyrimidine operon attenuation protein / uracil phosphoribosyltransferase: CFK40_12840.
UMP <=> Uridine. UTP + Uridine <=> UDP + UMP (R00967). Catalysed by uridine kinase: CFK40_09045, CFK40_13835.
UMP <=> Uridine. GTP + Uridine <=> GDP + UMP (R00968, EC 2.7.1.48). Catalysed by uridine kinase: CFK40_09045, CFK40_13835.
UMP <=> Uridine. ITP + Uridine <=> IDP + UMP (R00970). Catalysed by uridine kinase: CFK40_09045, CFK40_13835.
UMP <=> Uridine. dGTP + Uridine <=> dGDP + UMP (R01880). Catalysed by uridine kinase: CFK40_09045, CFK40_13835.
UMP <=> Uridine. dTTP + Uridine <=> dTDP + UMP (R02097). Catalysed by uridine kinase: CFK40_09045, CFK40_13835.
UMP <=> Uridine. dCTP + Uridine <=> dCDP + UMP (R02327). Catalysed by uridine kinase: CFK40_09045, CFK40_13835.
UMP <=> Uridine. dUTP + Uridine <=> dUDP + UMP (R02332). Catalysed by uridine kinase: CFK40_09045, CFK40_13835.
Thiamin diphosphate <=> Thiamin monophosphate. Thiamin diphosphate + H2O <=> Thiamin monophosphate + Orthophosphate (R00615, EC 3.6.1.-). Catalysed by ribosome biogenesis GTPase / thiamine phosphate phosphatase: rsgA.
Thiamin diphosphate <=> Thiamin triphosphate. Thiamin diphosphate + ADP <=> Thiamin triphosphate + AMP (R11319, EC 2.7.4.3). Catalysed by adenylate kinase: CFK40_00855.
Inositol 1-phosphate <=> myo-Inositol. Inositol 1-phosphate + H2O <=> myo-Inositol + Orthophosphate (R01185, EC 3.1.3.25). Catalysed by myo-inositol-1(or 4)-monophosphatase: CFK40_13165.
2,4,6/3,5-Pentahydroxycyclohexanone <=> 3D-3,5/4-Trihydroxycyclohexane-1,2-dione. 2,4,6/3,5-Pentahydroxycyclohexanone <=> 3D-3,5/4-Trihydroxycyclohexane-1,2-dione + H2O (R02782, EC 4.2.1.44). Catalysed by inosose dehydratase: CFK40_03845.
3D-3,5/4-Trihydroxycyclohexane-1,2-dione <=> 5-Deoxy-D-glucuronate. 3D-3,5/4-Trihydroxycyclohexane-1,2-dione + H2O <=> 5-Deoxy-D-glucuronate (R08603, EC 3.7.1.22). Catalysed by 3D-(3,5/4)-trihydroxycyclohexane-1,2-dione acylhydrolase (decyclizing): iolD (CFK40_04565).
5-Deoxy-D-glucuronate <=> 2-Deoxy-5-keto-D-gluconic acid (R08503, EC 5.3.1.30). Catalysed by 5-deoxy-glucuronate isomerase: iolB (CFK40_04555).
Links Menaquinol and Menaquinone. 2 Menaquinol + Oxygen + n H+ <=> 2 Menaquinone + 2 H2O + n H+ (R09492, EC 7.1.1.5). Catalysed by cytochrome aa3-600 menaquinol oxidase subunit II: qoxA (CFK40_14370); cytochrome aa3-600 menaquinol oxidase subunit I: ctaD (CFK40_02840), qoxB (CFK40_14375); cytochrome aa3-600 menaquinol oxidase subunit III: CFK40_02845, qoxC (CFK40_14380); cytochrome aa3-600 menaquinol oxidase subunit IV: qoxD (CFK40_14385), CFK40_14390.
Menaquinone <=> Menaquinol. Menaquinone + H+ + NADH <=> Menaquinol + NAD+ (R02964, EC 1.6.5.2). Catalysed by NAD(P)H dehydrogenase (quinone): wrbA (CFK40_02405).
2-Polyprenyl-6-methoxy-1,4-benzoquinone <=> 2-Polyprenyl-3-methyl-6-methoxy-1,4-benzoquinone. 2-Polyprenyl-6-methoxy-1,4-benzoquinone + S-Adenosyl-L-methionine <=> 2-Polyprenyl-3-methyl-6-methoxy-1,4-benzoquinone + S-Adenosyl-L-homocysteine (R08774). Catalysed by demethylmenaquinone methyltransferase / 2-methoxy-6-polyprenyl-1,4-benzoquinol methylase: CFK40_11050.
Links Ubiquinol and Ubiquinone. 2 Ubiquinol + Oxygen + 4 H+ <=> 2 Ubiquinone + 2 H2O + 4 H+ (R11325, EC 7.1.1.7). Catalysed by cytochrome bd ubiquinol oxidase subunit I: CFK40_13975; cytochrome bd ubiquinol oxidase subunit II: CFK40_13260.
L-Homocysteine <=> Hydrogen sulfide. L-Homocysteine + H2O <=> Hydrogen sulfide + Ammonia + 2-Oxobutanoate (R01283, EC 4.4.1.2). Catalysed by cystathionine gamma-lyase / homocysteine desulfhydrase: CFK40_17135.
meso-2,6-Diaminoheptanedioate <=> UDP-N-acetylmuramoyl-L-alanyl-gamma-D-glutamyl-meso-2,6-diaminopimelate. ATP + UDP-N-acetylmuramoyl-L-alanyl-D-glutamate + meso-2,6-Diaminoheptanedioate <=> ADP + Orthophosphate + UDP-N-acetylmuramoyl-L-alanyl-gamma-D-glutamyl-meso-2,6-diaminopimelate (R02788, EC 6.3.2.13). Catalysed by UDP-N-acetylmuramoyl-L-alanyl-D-glutamate--2,6-diaminopimelate ligase: CFK40_02500, CFK40_02505, CFK40_12945, CFK40_20650.
UDP-N-acetylmuramoyl-L-alanyl-gamma-D-glutamyl-meso-2,6-diaminopimelate <=> UDP-N-acetylmuramoyl-L-alanyl-D-glutamyl-6-carboxy-L-lysyl-D-alanyl-D-alanine. ATP + UDP-N-acetylmuramoyl-L-alanyl-gamma-D-glutamyl-meso-2,6-diaminopimelate + D-Alanyl-D-alanine <=> ADP + Orthophosphate + UDP-N-acetylmuramoyl-L-alanyl-D-glutamyl-6-carboxy-L-lysyl-D-alanyl-D-alanine (R04617, EC 6.3.2.10). Catalysed by UDP-N-acetylmuramoyl-tripeptide--D-alanyl-D-alanine ligase: CFK40_12940.
UDP-N-acetylmuramoyl-L-alanyl-D-glutamyl-6-carboxy-L-lysyl-D-alanyl-D-alanine <=> Undecaprenyl-diphospho-N-acetylmuramoyl-L-alanyl-D-glutamyl-meso-2,6-diaminopimeloyl-D-alanyl-D-alanine. UDP-N-acetylmuramoyl-L-alanyl-D-glutamyl-6-carboxy-L-lysyl-D-alanyl-D-alanine + di-trans,poly-cis-Undecaprenyl phosphate <=> UMP + Undecaprenyl-diphospho-N-acetylmuramoyl-L-alanyl-D-glutamyl-meso-2,6-diaminopimeloyl-D-alanyl-D-alanine (R05630, EC 2.7.8.13). Catalysed by phospho-N-acetylmuramoyl-pentapeptide-transferase: CFK40_12935.
Undecaprenyl-diphospho-N-acetylmuramoyl-L-alanyl-D-glutamyl-meso-2,6-diaminopimeloyl-D-alanyl-D-alanine <=> Undecaprenyl-diphospho-N-acetylmuramoyl-(N-acetylglucosamine)-L-alanyl-D-glutamyl-meso-2,6-diaminopimeloyl-D-alanyl-D-alanine. Undecaprenyl-diphospho-N-acetylmuramoyl-L-alanyl-D-glutamyl-meso-2,6-diaminopimeloyl-D-alanyl-D-alanine + UDP-N-acetyl-alpha-D-glucosamine <=> Undecaprenyl-diphospho-N-acetylmuramoyl-(N-acetylglucosamine)-L-alanyl-D-glutamyl-meso-2,6-diaminopimeloyl-D-alanyl-D-alanine + UDP (R05032, EC 2.4.1.227). Catalysed by UDP-N-acetylglucosamine--N-acetylmuramyl-(pentapeptide) pyrophosphoryl-undecaprenol N-acetylglucosamine transferase: CFK40_17250.
Sucrose <=> D-Glucose + D-Fructose. Sucrose + H2O <=> D-Fructose + D-Glucose (R00801, EC 3.2.1.20). Catalysed by alpha-glucosidase: CFK40_06365.
alpha,alpha'-Trehalose 6-phosphate <=> D-Glucose. H2O + alpha,alpha'-Trehalose 6-phosphate <=> D-Glucose + D-Glucose 6-phosphate (R00837, EC 3.2.1.93). Catalysed by trehalose-6-phosphate hydrolase: treC (CFK40_20055).
Cellobiose <=> D-Glucose. Cellobiose + H2O <=> 2 D-Glucose (R00306, EC 3.2.1.21). Catalysed by beta-glucosidase: CFK40_15040.
Cellodextrin <=> Cellobiose. Cellodextrin + (n-2) H2O <=> (n-2) D-Glucose + Cellobiose (R02887, EC 3.2.1.21). Catalysed by beta-glucosidase: CFK40_15040.
beta-D-Glucoside <=> D-Glucose. beta-D-Glucoside + H2O <=> D-Glucose + ROH (R03527, EC 3.2.1.21). Catalysed by beta-glucosidase: CFK40_15040.
D-Glucuronolactone <=> D-Glucarate. D-Glucuronolactone + NAD+ + 2 H2O <=> D-Glucarate + NADH + H+ (R02957, EC 1.2.1.3). Catalysed by aldehyde dehydrogenase (NAD+): CFK40_05825, CFK40_10160, CFK40_14560, CFK40_14960, CFK40_15225, CFK40_17260.
5-Dehydro-4-deoxy-D-glucarate <=> 2,5-Dioxopentanoate. 5-Dehydro-4-deoxy-D-glucarate <=> 2,5-Dioxopentanoate + H2O + CO2 (R02279, EC 4.2.1.41). Catalysed by 5-dehydro-4-deoxyglucarate dehydratase: kdgD (CFK40_15180).
2,5-Dioxopentanoate <=> 2-Oxoglutarate. 2,5-Dioxopentanoate + NAD+ + H2O <=> 2-Oxoglutarate + NADH + H+ (R11768, EC 1.2.1.-). Catalysed by alpha-ketoglutaric semialdehyde dehydrogenase: CFK40_15175.
O-Succinyl-L-homoserine <=> 2-Oxobutanoate. O-Succinyl-L-homoserine + H2O <=> 2-Oxobutanoate + Succinate + Ammonia (R00999, EC 2.5.1.48). Catalysed by cystathionine gamma-synthase: CFK40_00415, CFK40_10590, CFK40_15745.
O-Succinyl-L-homoserine <=> L-Homocysteine. O-Succinyl-L-homoserine + Hydrogen sulfide <=> L-Homocysteine + Succinate (R01288, EC 2.5.1.48). Catalysed by cystathionine gamma-synthase: CFK40_00415, CFK40_10590, CFK40_15745.
Indole-3-acetaldehyde <=> Indole-3-acetate. Indole-3-acetaldehyde + NAD+ + H2O <=> Indole-3-acetate + NADH + H+ (R02678, EC 1.2.1.3). Catalysed by aldehyde dehydrogenase (NAD+): CFK40_05825, CFK40_10160, CFK40_14560, CFK40_14960, CFK40_15225, CFK40_17260.
(Indol-3-yl)acetamide <=> Indole-3-acetate. (Indol-3-yl)acetamide + H2O <=> Indole-3-acetate + Ammonia (R03096, EC 3.5.1.4). Catalysed by amidase: CFK40_02525, CFK40_20435.
L-Formylkynurenine <=> Formylanthranilate. L-Formylkynurenine + H2O <=> Formylanthranilate + L-Alanine (R03936, EC 3.7.1.3). Catalysed by kynureninase: kynU.
Formylanthranilate <=> Anthranilate. Formylanthranilate + H2O <=> Formate + Anthranilate (R00988, EC 3.5.1.9). Catalysed by arylformamidase: kynB.
Anthranilate <=> L-Kynurenine. L-Kynurenine + H2O <=> Anthranilate + L-Alanine (R00987, EC 3.7.1.3). Catalysed by kynureninase: kynU.
3-Hydroxyanthranilate <=> Cinnavalininate. 2 3-Hydroxyanthranilate + 4 Oxygen <=> Cinnavalininate + 2 Superoxide + 2 Hydrogen peroxide + 2 H+ (R02670, EC 1.11.1.6). Catalysed by catalase: CFK40_02455, CFK40_12655, CFK40_19770.
Nicotinate D-ribonucleotide <=> Nicotinate. Nicotinate D-ribonucleotide + Diphosphate + ADP + Orthophosphate <=> Nicotinate + 5-Phospho-alpha-D-ribose 1-diphosphate + ATP + H2O + H+ (R01724, EC 6.3.4.21). Catalysed by nicotinate phosphoribosyltransferase: CFK40_08020, CFK40_08615.
Nicotinate D-ribonucleotide <=> Nicotinate D-ribonucleoside. Nicotinate D-ribonucleotide + H2O <=> Nicotinate D-ribonucleoside + Orthophosphate (R03346, EC 3.1.3.5). Catalysed by 5'-nucleotidase: CFK40_07455.
Nicotinate D-ribonucleoside <=> Nicotinate. Nicotinate D-ribonucleoside + Orthophosphate <=> Nicotinate + alpha-D-Ribose 1-phosphate + H+ (R02295, EC 2.4.2.1). Catalysed by purine-nucleoside phosphorylase: CFK40_10775; purine-nucleoside phosphorylase: deoD.
NAD+ <=> NADP+. ATP + NAD+ <=> ADP + NADP+ (R00104, EC 2.7.1.23). Catalysed by NAD+ kinase: CFK40_08130, CFK40_16530.
dGDP <=> dGTP. dGTP + Pyruvate <=> dGDP + Phosphoenolpyruvate (R01858, EC 2.7.1.40). Catalysed by pyruvate kinase: pyk.
dGDP <=> dGMP. ATP + dGMP <=> ADP + dGDP (R02090, EC 2.7.4.8). Catalysed by guanylate kinase: CFK40_17945.
dCDP <=> dCMP. ATP + dCMP <=> ADP + dCDP (R01665, EC 2.7.4.25). Catalysed by CMP/dCMP kinase: CFK40_10990.
4-Methyl-2-oxopentanoate <=> L-Leucine. L-Leucine + H2O + NAD+ <=> 4-Methyl-2-oxopentanoate + Ammonia + NADH + H+ (R01088, EC 1.4.1.9). Catalysed by leucine dehydrogenase: CFK40_10000.
Links Enzyme N6-(lipoyl)lysine + 4-Methyl-2-oxopentanoate and [Dihydrolipoyllysine-residue (2-methylpropanoyl)transferase] S-(3-methylbutanoyl)dihydrolipoyllysine. 4-Methyl-2-oxopentanoate + Enzyme N6-(lipoyl)lysine <=> [Dihydrolipoyllysine-residue (2-methylpropanoyl)transferase] S-(3-methylbutanoyl)dihydrolipoyllysine + CO2 (R01702, EC 1.2.4.4). Catalysed by 2-oxoisovalerate dehydrogenase E1 component subunit alpha: CFK40_10015; 2-oxoisovalerate dehydrogenase E1 component subunit beta: CFK40_10020.
L-Alanine <=> Pyruvate. L-Alanine + NAD+ + H2O <=> Pyruvate + Ammonia + NADH + H+ (R00396, EC 1.4.1.1). Catalysed by alanine dehydrogenase: ald (CFK40_05560).
L-Alanine <=> D-Alanine (R00401, EC 5.1.1.1). Catalysed by alanine racemase: alr (CFK40_19830).
2,3-Dihydroxytoluene <=> 2-Hydroxy-6-keto-2,4-heptadienoate. 2,3-Dihydroxytoluene + Oxygen <=> 2-Hydroxy-6-keto-2,4-heptadienoate (R04089, EC 1.13.11.2). Catalysed by catechol 2,3-dioxygenase: CFK40_16020, CFK40_20390.
Formate <=> CO2. Formate + NAD+ <=> H+ + CO2 + NADH (R00519, EC 1.17.1.9). Catalysed by formate dehydrogenase major subunit: CFK40_13475.
4-Guanidinobutanamide <=> 4-Guanidinobutanoate. 4-Guanidinobutanamide + H2O <=> 4-Guanidinobutanoate + Ammonia (R03180, EC 3.5.1.4). Catalysed by amidase: CFK40_02525, CFK40_20435.
D-Arginine <=> 5-Guanidino-2-oxopentanoate. D-Arginine + 2-Oxo acid <=> 5-Guanidino-2-oxopentanoate + D-Amino acid (R02924, EC 2.6.1.21). Catalysed by D-alanine transaminase: dat.
Indole <=> L-Tryptophan. L-Serine + Indole <=> L-Tryptophan + H2O (R00674, EC 4.2.1.20). Catalysed by tryptophan synthase alpha chain: CFK40_20565; tryptophan synthase beta chain: trpB.
Pyridoxamine phosphate <=> Pyridoxamine. ATP + Pyridoxamine <=> ADP + Pyridoxamine phosphate (R02493, EC 2.7.1.35). Catalysed by pyridoxine kinase: thiD.
D-Gluconic acid <=> 6-Phospho-D-gluconate. ATP + D-Gluconic acid <=> ADP + 6-Phospho-D-gluconate (R01737, EC 2.7.1.12). Catalysed by gluconokinase: gntK (CFK40_02540), gntK (CFK40_14465).
O-Phospho-L-serine <=> L-Cysteine. O-Phospho-L-serine + Hydrogen sulfide <=> L-Cysteine + Orthophosphate (R07274, EC 2.5.1.47). Catalysed by cysteine synthase: cysK.
Thiamine <=> 5-(2-Hydroxyethyl)-4-methylthiazole + 4-Amino-5-hydroxymethyl-2-methylpyrimidine. Thiamine + H2O <=> 4-Amino-5-hydroxymethyl-2-methylpyrimidine + 5-(2-Hydroxyethyl)-4-methylthiazole + H+ (R02133, EC 3.5.99.2). Catalysed by thiaminase (transcriptional activator TenA): tenA (CFK40_00190).
4-Amino-5-aminomethyl-2-methylpyrimidine <=> 4-Amino-5-hydroxymethyl-2-methylpyrimidine. 4-Amino-5-aminomethyl-2-methylpyrimidine + H2O <=> 4-Amino-5-hydroxymethyl-2-methylpyrimidine + Ammonia (R09993, EC 3.5.99.2). Catalysed by thiaminase (transcriptional activator TenA): tenA.
Tryptamine <=> Indole-3-acetaldehyde. Tryptamine + H2O + Oxygen <=> Indole-3-acetaldehyde + Ammonia + Hydrogen peroxide (R02173, EC 1.4.3.4). Catalysed by monoamine oxidase: CFK40_13760.
Thymine <=> Thymidine. Thymidine + Orthophosphate <=> Thymine + 2-Deoxy-D-ribose 1-phosphate (R01570, EC 2.4.2.2). Catalysed by pyrimidine-nucleoside phosphorylase: deoA.
Thymidine <=> dTMP. ATP + Thymidine <=> ADP + dTMP (R01567, EC 2.7.1.21). Catalysed by thymidine kinase: CFK40_03050.
Thymidine <=> dTMP. dTMP + H2O <=> Thymidine + Orthophosphate (R01569, EC 3.1.3.5). Catalysed by 5'-nucleotidase: CFK40_07455.
Coenzyme F420 <=> Coenzyme F420-3. ATP + Coenzyme F420 + L-Glutamate <=> ADP + Coenzyme F420-3 + Orthophosphate (R09401, EC 6.3.2.32). Catalysed by gamma-F420-2:alpha-L-glutamate ligase: CFK40_08770.
3-Hydroxypimeloyl-CoA <=> 3-Oxopimeloyl-CoA. 3-Hydroxypimeloyl-CoA + NAD+ <=> 3-Oxopimeloyl-CoA + NADH + H+ (R05305, EC 1.1.1.35). Catalysed by 3-hydroxyacyl-CoA dehydrogenase: CFK40_07270.
3-Oxopimeloyl-CoA <=> Glutaryl-CoA. 3-Oxopimeloyl-CoA + CoA <=> Glutaryl-CoA + Acetyl-CoA (R05586, EC 2.3.1.16). Catalysed by acetyl-CoA acyltransferase: CFK40_07275, CFK40_15005.
Biotin <=> Biotinyl-5'-AMP. ATP + Biotin <=> Diphosphate + Biotinyl-5'-AMP (R01074, EC 6.3.4.15). Catalysed by BirA family transcriptional regulator, biotin operon repressor / biotin---[acetyl-CoA-carboxylase] ligase: CFK40_11150.
Biotinyl-5'-AMP <=> Holo-[carboxylase]. Biotinyl-5'-AMP + Apo-[carboxylase] <=> AMP + Holo-[carboxylase] (R05145, EC 6.3.4.15). Catalysed by BirA family transcriptional regulator, biotin operon repressor / biotin---[acetyl-CoA-carboxylase] ligase: CFK40_11150.
Allantoate <=> (S)-Ureidoglycine. Allantoate + H2O <=> (S)-Ureidoglycine + Ammonia + CO2 (R02423, EC 3.5.3.9). Catalysed by allantoate deiminase: CFK40_14815, CFK40_17705, CFK40_17860.
(S)-Ureidoglycine <=> (S)-Ureidoglycolate. (S)-Ureidoglycine + H2O <=> (S)-Ureidoglycolate + Ammonia (R05554, EC 3.5.3.26). Catalysed by (S)-ureidoglycine aminohydrolase: CFK40_17840.
Urea <=> HCO3-. Urea + 2 H2O <=> HCO3- + 2 Ammonia (R13420, EC 3.5.1.5). Catalysed by urease subunit alpha: ureC (CFK40_19015); urease subunit beta: CFK40_19020; urease subunit gamma: CFK40_19025.
HCO3- <=> CO2. HCO3- + H+ <=> CO2 + H2O (R10092, EC 4.2.1.1). Catalysed by carbonic anhydrase: CFK40_19110; carbonic anhydrase: CFK40_09705.
(S)-Ureidoglycolate <=> Oxalureate. (S)-Ureidoglycolate + NAD+ <=> Oxalureate + NADH + H+ (R02935, EC 1.1.1.350). Catalysed by ureidoglycolate dehydrogenase (NAD+): CFK40_17830, CFK40_17835.
(S)-Ureidoglycolate <=> Oxalureate. (S)-Ureidoglycolate + NADP+ <=> Oxalureate + NADPH + H+ (R02936, EC 1.1.1.154). Catalysed by ureidoglycolate dehydrogenase (NAD+): CFK40_17830, CFK40_17835.
(S)-Ureidoglycine <=> Glycine. (S)-Ureidoglycine + Glyoxylate <=> Glycine + Oxalureate (R10908, EC 2.6.1.112). Catalysed by (S)-ureidoglycine---glyoxylate transaminase: CFK40_17795.
Starch <=> Dextrin. Starch <=> Dextrin + Maltose (R02112, EC 3.2.1.133). Catalysed by cyclomaltodextrinase / maltogenic alpha-amylase / neopullulanase: CFK40_06345, CFK40_16725.
Cyclomaltodextrin <=> Maltodextrin. Cyclomaltodextrin + H2O <=> Maltodextrin (R03122, EC 3.2.1.54). Catalysed by cyclomaltodextrinase / maltogenic alpha-amylase / neopullulanase: CFK40_06345, CFK40_16725.
Maltodextrin <=> Maltose. Maltodextrin + H2O <=> Maltose (R11262, EC 3.2.1.133). Catalysed by cyclomaltodextrinase / maltogenic alpha-amylase / neopullulanase: CFK40_06345, CFK40_16725.
Maltose <=> D-Glucose. Maltose + H2O <=> 2 D-Glucose (R00028, EC 3.2.1.20). Catalysed by alpha-glucosidase: CFK40_06365.
S-Adenosyl-L-homocysteine <=> S-Inosyl-L-homocysteine. S-Adenosyl-L-homocysteine + H2O <=> S-Inosyl-L-homocysteine + Ammonia (R00193, EC 3.5.4.28). Catalysed by 5-methylthioadenosine/S-adenosylhomocysteine deaminase: CFK40_03915, CFK40_15500, CFK40_15660.
Tetrahydrobiopterin <=> 7,8-Dihydrobiopterin. Tetrahydrobiopterin + NADP+ <=> 7,8-Dihydrobiopterin + NADPH + H+ (R11765, EC 1.5.1.3). Catalysed by dihydrofolate reductase: CFK40_11315.
Naringenin <=> Naringenin 7-O-beta-D-glucoside. Naringenin 7-O-beta-D-glucoside + H2O <=> Naringenin + beta-D-Glucose (R13081, EC 3.2.1.21). Catalysed by beta-glucosidase: CFK40_15040.
N-Acetylneuraminate <=> N-Acetyl-D-mannosamine. N-Acetylneuraminate <=> N-Acetyl-D-mannosamine + Pyruvate (R01811, EC 4.1.3.3). Catalysed by N-acetylneuraminate lyase: CFK40_14540.
Tyramine <=> 4-Hydroxyphenylacetaldehyde. Tyramine + H2O + Oxygen <=> 4-Hydroxyphenylacetaldehyde + Ammonia + Hydrogen peroxide (R02382, EC 1.4.3.4). Catalysed by monoamine oxidase: CFK40_13760.
L-2,4-Diaminobutanoate <=> 1,3-Diaminopropane. L-2,4-Diaminobutanoate <=> 1,3-Diaminopropane + CO2 (R07650, EC 4.1.1.86). Catalysed by L-2,4-diaminobutyrate decarboxylase: CFK40_12445.
(S)-4-Hydroxymandelonitrile <=> Dhurrin. Dhurrin + H2O <=> (S)-4-Hydroxymandelonitrile + beta-D-Glucose (R10035, EC 3.2.1.21). Catalysed by beta-glucosidase: CFK40_15040.
Reduced FMN <=> FMN. Reduced FMN + NADP+ <=> FMN + NADPH + H+ (R05706, EC 1.5.1.38). Catalysed by FMN reductase: CFK40_00455, CFK40_12640, ssuE; FMN reductase (NADPH): CFK40_14795.
Formaldehyde <=> Formate. Formaldehyde + NAD+ + H2O <=> Formate + NADH + H+ (R00604, EC 1.2.1.46). Catalysed by glutathione-independent formaldehyde dehydrogenase: fdhA (CFK40_12500).
S-(Hydroxymethyl)glutathione <=> S-Formylglutathione. S-(Hydroxymethyl)glutathione + NAD+ <=> S-Formylglutathione + NADH + H+ (R06983, EC 1.1.1.284). Catalysed by S-(hydroxymethyl)glutathione dehydrogenase / alcohol dehydrogenase: CFK40_11505.
(GalNAc)2 (GlcA)1 (S)2 <=> DWA-2. G12336 + H2O <=> DWA-2 + N-Acetylgalactosamine 4-sulfate (R07825, EC 3.2.1.35). Catalysed by hyaluronoglucosaminidase: CFK40_05195.
Molybdoenzyme molybdenum cofactor <=> Guanylyl molybdenum cofactor. Molybdoenzyme molybdenum cofactor + GTP <=> Guanylyl molybdenum cofactor + Diphosphate (R11581, EC 2.7.7.77). Catalysed by molybdenum cofactor guanylyltransferase: CFK40_11320.
Dopamine <=> 3,4-Dihydroxyphenylacetaldehyde. Dopamine + H2O + Oxygen <=> 3,4-Dihydroxyphenylacetaldehyde + Ammonia + Hydrogen peroxide (R04300, EC 1.4.3.4). Catalysed by monoamine oxidase: CFK40_13760.
3-Methoxytyramine <=> 3-Methoxy-4-hydroxyphenylacetaldehyde. 3-Methoxytyramine + H2O + Oxygen <=> 3-Methoxy-4-hydroxyphenylacetaldehyde + Hydrogen peroxide + Ammonia (R04890, EC 1.4.3.4). Catalysed by monoamine oxidase: CFK40_13760.
5-Oxoproline <=> L-Glutamate. ATP + 5-Oxoproline + 2 H2O <=> ADP + Orthophosphate + L-Glutamate (R00251, EC 3.5.2.9). Catalysed by 5-oxoprolinase (ATP-hydrolysing) subunit A: CFK40_16585.
Propanoate <=> Propanoyl-CoA. ATP + Propanoate + CoA <=> ADP + Orthophosphate + Propanoyl-CoA (R00920, EC 6.2.1.13). Catalysed by acetate---CoA ligase (ADP-forming): CFK40_14595.
Propanoate <=> Propanoyl-CoA. ATP + Propanoate + CoA <=> AMP + Diphosphate + Propanoyl-CoA (R00925, EC 6.2.1.1). Catalysed by acetyl-CoA synthetase: CFK40_01530, CFK40_18670.
Propanoate <=> Propanoyl phosphate. ATP + Propanoate <=> ADP + Propanoyl phosphate (R01353, EC 2.7.2.1). Catalysed by acetate kinase: CFK40_08155.
D-Tagatose 6-phosphate <=> D-Tagatose 1,6-bisphosphate. D-Tagatose 6-phosphate + ATP <=> D-Tagatose 1,6-bisphosphate + ADP (R03236, EC 2.7.1.11, 2.7.1.144). Catalysed by 6-phosphofructokinase 1: pfkA; tagatose 6-phosphate kinase: CFK40_03895.
D-Tagatose 1,6-bisphosphate <=> D-Glyceraldehyde 3-phosphate. D-Tagatose 1,6-bisphosphate <=> Glycerone phosphate + D-Glyceraldehyde 3-phosphate (R01069, EC 4.1.2.40). Catalysed by tagatose 1,6-diphosphate aldolase: CFK40_03900; tagatose 1,6-diphosphate aldolase GatY/KbaY: kbaY (CFK40_05655).
D-Tagatose 6-phosphate <=> D-Tagatose 1,6-bisphosphate. CTP + D-Tagatose 6-phosphate <=> CDP + D-Tagatose 1,6-bisphosphate (R03237, EC 2.7.1.11). Catalysed by 6-phosphofructokinase 1: pfkA.
D-Tagatose 6-phosphate <=> D-Tagatose 1,6-bisphosphate. UTP + D-Tagatose 6-phosphate <=> UDP + D-Tagatose 1,6-bisphosphate (R03238, EC 2.7.1.11). Catalysed by 6-phosphofructokinase 1: pfkA.
D-Tagatose 6-phosphate <=> D-Tagatose 1,6-bisphosphate. ITP + D-Tagatose 6-phosphate <=> IDP + D-Tagatose 1,6-bisphosphate (R03239, EC 2.7.1.11). Catalysed by 6-phosphofructokinase 1: pfkA.
myo-Inositol 4-phosphate <=> myo-Inositol. myo-Inositol 4-phosphate + H2O <=> myo-Inositol + Orthophosphate (R01186, EC 3.1.3.25). Catalysed by myo-inositol-1(or 4)-monophosphatase: CFK40_13165.
Agmatine <=> N-Carbamoylputrescine. Agmatine + H2O <=> N-Carbamoylputrescine + Ammonia (R01416, EC 3.5.3.12). Catalysed by agmatine deiminase: aguA (CFK40_14955), aguA (CFK40_14980).
4-Aminobutyraldehyde <=> 4-Aminobutanoate. 4-Aminobutyraldehyde + NADP+ + H2O <=> 4-Aminobutanoate + NADPH + H+ (R01986, EC 1.2.1.3). Catalysed by aldehyde dehydrogenase (NAD+): CFK40_05825, CFK40_10160, CFK40_14560, CFK40_14960, CFK40_15225, CFK40_17260.
4-Aminobutyraldehyde <=> 4-Aminobutanoate. 4-Aminobutyraldehyde + NAD+ + H2O <=> 4-Aminobutanoate + NADH + H+ (R02549, EC 1.2.1.3). Catalysed by aldehyde dehydrogenase (NAD+): CFK40_05825, CFK40_10160, CFK40_14560, CFK40_14960, CFK40_15225, CFK40_17260.
Putrescine <=> N-Acetylputrescine. Acetyl-CoA + Putrescine <=> CoA + N-Acetylputrescine (R01154, EC 2.3.1.57). Catalysed by diamine N-acetyltransferase: CFK40_07745.
Putrescine <=> 4-Aminobutyraldehyde. Putrescine + Pyruvate <=> 4-Aminobutyraldehyde + L-Alanine (R08714, EC 2.6.1.113). Catalysed by putrescine---pyruvate transaminase: CFK40_14965.
5-Hydroxy-N-formylkynurenine <=> 5-Hydroxykynurenine. 5-Hydroxy-N-formylkynurenine + H2O <=> 5-Hydroxykynurenine + Formate (R04911, EC 3.5.1.9). Catalysed by arylformamidase: kynB.
L-Noradrenaline <=> 3,4-Dihydroxymandelaldehyde. L-Noradrenaline + H2O + Oxygen <=> 3,4-Dihydroxymandelaldehyde + Ammonia + Hydrogen peroxide (R02532, EC 1.4.3.4). Catalysed by monoamine oxidase: CFK40_13760.
3,4-Dihydroxymandelaldehyde <=> L-Adrenaline. L-Adrenaline + H2O + Oxygen <=> 3,4-Dihydroxymandelaldehyde + Methylamine + Hydrogen peroxide (R02919, EC 1.4.3.4). Catalysed by monoamine oxidase: CFK40_13760.
L-Metanephrine <=> 3-Methoxy-4-hydroxyphenylglycolaldehyde. L-Metanephrine + H2O + Oxygen <=> 3-Methoxy-4-hydroxyphenylglycolaldehyde + Hydrogen peroxide + Methylamine (R04894, EC 1.4.3.4). Catalysed by monoamine oxidase: CFK40_13760.
3,4-Dihydroxymandelaldehyde <=> 3,4-Dihydroxyphenylethyleneglycol. 3,4-Dihydroxyphenylethyleneglycol + NAD+ <=> 3,4-Dihydroxymandelaldehyde + NADH + H+ (R04880, EC 1.1.1.1). Catalysed by S-(hydroxymethyl)glutathione dehydrogenase / alcohol dehydrogenase: CFK40_11505.
L-Normetanephrine <=> 3-Methoxy-4-hydroxyphenylglycolaldehyde. L-Normetanephrine + H2O + Oxygen <=> 3-Methoxy-4-hydroxyphenylglycolaldehyde + Ammonia + Hydrogen peroxide (R04893, EC 1.4.3.4). Catalysed by monoamine oxidase: CFK40_13760.
N-Methylhydantoin <=> N-Carbamoylsarcosine. ATP + N-Methylhydantoin + 2 H2O <=> ADP + Orthophosphate + N-Carbamoylsarcosine (R03187, EC 3.5.2.14). Catalysed by N-methylhydantoinase A: CFK40_09635; N-methylhydantoinase B: CFK40_09640.
L-Glutamate 5-semialdehyde <=> L-Glutamate. L-Glutamate 5-semialdehyde + NAD+ + H2O <=> L-Glutamate + NADH + H+ (R00245, EC 1.2.1.88). Catalysed by 1-pyrroline-5-carboxylate dehydrogenase: pruA.
3'-Phosphoadenylyl sulfate <=> Adenylyl sulfate. 3'-Phosphoadenylyl sulfate + H2O <=> Adenylyl sulfate + Orthophosphate (R00508, EC 3.1.3.7). Catalysed by bifunctional oligoribonuclease and PAP phosphatase NrnA: CFK40_08275.
Parapyruvate <=> Pyruvate. Parapyruvate <=> 2 Pyruvate (R00008, EC 4.1.3.17). Catalysed by 4-hydroxy-4-methyl-2-oxoglutarate aldolase: CFK40_15205.
Galactitol <=> Galactitol 1-phosphate. Galactitol + Protein N(pi)-phospho-L-histidine <=> Galactitol 1-phosphate + Protein histidine (R05570, EC 2.7.1.200). Catalysed by galactitol PTS system EIIA component: CFK40_05850; galactitol PTS system EIIB component: CFK40_05855; galactitol PTS system EIIC component: CFK40_05860.
Lactose <=> alpha-D-Glucose + D-Galactose. Lactose + H2O <=> alpha-D-Glucose + D-Galactose (R01678, EC 3.2.1.23). Catalysed by evolved beta-galactosidase subunit alpha: CFK40_15280.
Raffinose <=> Sucrose. Raffinose + H2O <=> D-Galactose + Sucrose (R01103, EC 3.2.1.22). Catalysed by alpha-galactosidase: CFK40_03665.
Melibiose <=> D-Glucose. Melibiose + H2O <=> D-Galactose + D-Glucose (R01101, EC 3.2.1.22). Catalysed by alpha-galactosidase: CFK40_03665.
D-Gal alpha 1->6D-Gal alpha 1->6D-Glucose <=> D-Galactose. D-Gal alpha 1->6D-Gal alpha 1->6D-Glucose + H2O <=> D-Galactose + Melibiose (R05549, EC 3.2.1.22). Catalysed by alpha-galactosidase: CFK40_03665.
Raffinose <=> Stachyose. Stachyose + H2O <=> Raffinose + D-Galactose (R03634, EC 3.2.1.22). Catalysed by alpha-galactosidase: CFK40_03665.
sn-Glycerol 3-phosphate <=> Glycerone phosphate. sn-Glycerol 3-phosphate + NAD+ <=> Glycerone phosphate + NADH + H+ (R00842, EC 1.1.1.94). Catalysed by glycerol-3-phosphate dehydrogenase (NAD(P)+): CFK40_11010.
sn-Glycerol 3-phosphate <=> Glycerone phosphate. sn-Glycerol 3-phosphate + NADP+ <=> Glycerone phosphate + NADPH + H+ (R00844, EC 1.1.1.94). Catalysed by glycerol-3-phosphate dehydrogenase (NAD(P)+): CFK40_11010.
sn-Glycerol 3-phosphate <=> Glycerol. ATP + Glycerol <=> ADP + sn-Glycerol 3-phosphate (R00847, EC 2.7.1.30). Catalysed by glycerol kinase: glpK (CFK40_06140).
sn-Glycerol 3-phosphate <=> Glycerone phosphate. sn-Glycerol 3-phosphate + FAD <=> Glycerone phosphate + FADH2 (R00848, EC 1.1.5.3). Catalysed by glycerol-3-phosphate dehydrogenase: CFK40_04785, CFK40_06855.
sn-Glycerol 3-phosphate <=> 1-Acyl-sn-glycerol 3-phosphate. Acyl phosphate + sn-Glycerol 3-phosphate <=> 1-Acyl-sn-glycerol 3-phosphate + Orthophosphate (R12241, EC 2.3.1.275). Catalysed by acyl phosphate:glycerol-3-phosphate acyltransferase: CFK40_11595, CFK40_16430, CFK40_20245.
1,2-Diacyl-sn-glycerol <=> Phosphatidate. ATP + 1,2-Diacyl-sn-glycerol <=> ADP + Phosphatidate (R02240, EC 2.7.1.107). Catalysed by diacylglycerol kinase (ATP): CFK40_19215.
1,2-Diacyl-sn-glycerol <=> 3-D-Glucosyl-1,2-diacylglycerol. UDP-glucose + 1,2-Diacyl-sn-glycerol <=> UDP + 3-D-Glucosyl-1,2-diacylglycerol (R02689, EC 2.4.1.315). Catalysed by processive 1,2-diacylglycerol beta-glucosyltransferase: CFK40_16180.
3-D-Glucosyl-1,2-diacylglycerol <=> Diglucosyldiacylglycerol. 3-D-Glucosyl-1,2-diacylglycerol + UDP-glucose <=> Diglucosyldiacylglycerol + UDP (R04377, EC 2.4.1.315). Catalysed by processive 1,2-diacylglycerol beta-glucosyltransferase: CFK40_16180.
